Valine, leucine and isoleucine biosynthesis in Pseudoalteromonas translucida TAC125
Subsystem of Pseudoalteromonas haloplanktis TAC125 (ModelSEED/ProjectNotebooks), a genome-scale metabolic model of Pseudoalteromonas translucida TAC125. It holds 11 reactions and 10 genes.
The model file names no subsystems; reactions are grouped by the subsystem or pathway that their identifiers have in BiGG, VMH, KEGG or MetaCyc, so a group may be only a fragment of its pathway.

reaction | equation | compartment | EC | gene rule | PMID
rxn00904: L-Valine:pyruvate aminotransferase | Pyruvate + L-Valine <-> L-Alanine + 3-Methyl-2-oxobutanoate | cytosol | 2.6.1.66 | peg_2040 | -
rxn00902: 3-Carboxy-3-hydroxy-4-methylpentanoate 3-methyl-2-oxobutanoate-lyase | Acetyl-CoA + H2O + 3-Methyl-2-oxobutanoate -> 2-Isopropylmalate + H+ + CoA | cytosol | 2.3.3.13, 4.1.3.12 | peg_2580 | -
rxn02789: 2-Isopropylmalate hydro-lyase | 2-Isopropylmalate <-> 2-Isopropylmaleate + H2O | cytosol | 4.2.1.33 | peg_2577 and peg_2578 | -
rxn02811: 3-Isopropylmalate hydro-lyase | 3-Isopropylmalate <-> 2-Isopropylmaleate + H2O | cytosol | 4.2.1.33 | peg_2577 and peg_2578 | -
rxn03435: (R)-2,3-Dihydroxy-3-methylpentanoate:NADP+ oxidoreductase | NADP + 2,3-Dihydroxy-3-methylvalerate <-> (R)-3-Hydroxy-3-methyl-2-oxopentanoate + H+ + NADPH | cytosol | 1.1.1.86 | peg_2077 | -
rxn03436: (S)-2-Aceto-2-hydroxybutanoate:NADP+ oxidoreductase (isomerizing) | 2-Aceto-2-hydroxybutanoate <-> (R)-3-Hydroxy-3-methyl-2-oxopentanoate | cytosol | 1.1.1.86, 5.4.99.3 | peg_2077 | -
rxn03437: (R)-2,3-Dihydroxy-3-methylpentanoate hydro-lyase | 2,3-Dihydroxy-3-methylvalerate -> 3MOP + H2O | cytosol | 4.2.1.9 | peg_2340 or peg_3166 | -
rxn01573: L-Isoleucine:NAD+ oxidoreductase(deaminating) | NAD + L-Isoleucine + H2O <-> 3MOP + H+ + NADH + NH3 | cytosol | 1.4.1.9 | peg_936 | -
rxn03062: 3-Isopropylmalate:NAD+ oxidoreductase | 3-Isopropylmalate + NAD <-> 2-isopropyl-3-oxosuccinate + H+ + NADH | cytosol | 1.1.1.85 | peg_2579 or peg_989 | -
rxn01208: 2-Oxo-4-methyl-3-carboxypentanoate decarboxylation | 2-isopropyl-3-oxosuccinate + H+ -> 4MOP + CO2 | cytosol | - | none (spontaneous) | -
rxn03068: (R)-2,3-Dihydroxy-3-methylbutanoate:NADP+ oxidoreductase | NADP + 2,3-Dihydroxy-isovalerate <-> 2-Oxo-3-hydroxyisovalerate + H+ + NADPH | cytosol | 1.1.1.86 | peg_2077 | -

Genes: peg_2580, peg_2040, peg_2077, peg_2340, peg_3166, peg_2577, peg_2578, peg_2579, peg_989, peg_936